Reactions with no subsystem in an organism or community that the file does not name (part 1 of 3)
Subsystem of S100_minglc_871_04-11-2021 (andreas-wagner-uzh/community-assembly-2022), a genome-scale metabolic model of an organism or community that the file does not name. It holds 729 reactions.

reaction | equation | compartment | EC | gene rule | PMID
ijo1366_ECOLI_1233_NTD8pp | H2O + dGMP → Phosphate + Deoxyguanosine | periplasm | - | - | -
ijo1366_ECOLI_1177_FEROpp | O2 + 4 Fe2+ + 4 H+ → 2 H2O + 4 fe3 | periplasm | - | - | -
ijo1366_ECOLI_1274_PEAMNOpp | H2O + O2 + peamn → h2o2 + pacald + nh4 | periplasm | - | - | -
ijo1366_ECOLI_1251_GLUNpp | H2O + gln-L → glu-L + nh4 | periplasm | - | - | -
ijo1366_ECOLI_1232_NTD3pp | H2O + dcmp → Phosphate + dcyt | periplasm | - | - | -
ijo1366_ECOLI_1308_PLIPA1E180pp | H2O + pe180 → 2agpe180 + H+ + ocdca | periplasm | - | - | -
ijo1366_ECOLI_1252_G2PPpp | H2O + glyc2p → Phosphate + glyc | periplasm | - | - | -
ijo1366_ECOLI_1169_CLPNS140pp | 2 pg140 ⇌ glyc + clpn140 | periplasm | - | - | -
ijo1366_ECOLI_1170_CLPNS141pp | 2 pg141 ⇌ glyc + clpn141 | periplasm | - | - | -
ijo1366_ECOLI_1173_CLPNS180pp | 2 pg180 ⇌ glyc + clpn180 | periplasm | - | - | -
ijo1366_ECOLI_1168_CLPNS120pp | 2 pg120 ⇌ glyc + clpn120 | periplasm | - | - | -
ijo1366_ECOLI_1174_CLPNS181pp | 2 pg181 ⇌ glyc + clpn181 | periplasm | - | - | -
ijo1366_ECOLI_1172_CLPNS161pp | 2 pg161 ⇌ glyc + clpn161 | periplasm | - | - | -
ijo1366_ECOLI_1171_CLPNS160pp | 2 pg160 ⇌ glyc + clpn160 | periplasm | - | - | -
ijo1366_ECOLI_1222_CLPNH160pp | H2O + clpn160 → H+ + pa160 + pg160 | periplasm | - | - | -
ijo1366_ECOLI_1285_PAPA160pp | H2O + pa160 → 12dgr160 + Phosphate | periplasm | - | - | -
ijo1366_ECOLI_1286_PLIPA2A160pp | H2O + pa160 → 1hdecg3p + H+ + hdca | periplasm | - | - | -
ijo1366_ECOLI_1196_LPLIPAL1A160pp | 1hdecg3p + H2O → H+ + glyc3p + hdca | periplasm | - | - | -
ijo1366_ECOLI_1287_PLIPA1A160pp | H2O + pa160 → 2hdecg3p + hdca | periplasm | - | - | -
ijo1366_ECOLI_1317_PLIPA2G160pp | H2O + pg160 → 1agpg160 + H+ + hdca | periplasm | - | - | -
ijo1366_ECOLI_1190_LPLIPAL1G160pp | 1agpg160 + H2O → H+ + hdca + g3pg | periplasm | - | - | -
ijo1366_ECOLI_1245_GPDDA4pp | H2O + g3pg → H+ + glyc3p + glyc | periplasm | - | - | -
ijo1366_ECOLI_1318_PLIPA1G160pp | H2O + pg160 → 2agpg160 + H+ + hdca | periplasm | - | - | -
ijo1366_BIOMASS_Ec_iJO1366_WT_53p95M: E. coli biomass objective function (iJO1366) - WT - with 53.95 GAM estimate | 0.000223 2-Demethylmenaquinol 8 [cytosol] + 2.5e-05 [2Fe-2S] iron-sulfur cluster [cytosol] + 0.000248 [4Fe-4S] iron-sulfur cluster [cytosol] + 48.7529 H2O [cytosol] + 54.12 ATP [cytosol] + 0.001787 NAD [cytosol] + 4.5e-05 NADH [cytosol] + 0.000335 NADPH [cytosol] + 0.000112 NADP [cytosol] + 0.000168 CoA [cytosol] + 0.000223 FAD [cytosol] + 0.000223 Pyridoxal phosphate [cytosol] + 0.000223 S-Adenosyl-L-methionine [cytosol] + 0.006388 Fe2+ [cytosol] + 0.000279 Acetyl-CoA [cytosol] + 0.255712 L-Glutamate [cytosol] + 0.000223 Heme [cytosol] + 0.000658 Manganese [cytosol] + 0.595297 Glycine [cytosol] + 0.000324 Zn2+ [cytosol] + 0.499149 L-Alanine [cytosol] + 0.209121 GTP [cytosol] + 0.333448 L-Lysine [cytosol] + 0.234232 L-Aspartate [cytosol] + 0.000223 GSH [cytosol] + 0.004126 Sulfate [cytosol] + 0.28742 L-Arginine [cytosol] + 0.129799 CTP [cytosol] + 0.255712 L-Glutamine [cytosol] + 0.209684 L-Serine [cytosol] + 0.000223 TPP [cytosol] + 0.149336 L-Methionine [cytosol] + 0.140101 UTP [cytosol] + 0.004952 Ca2+ [cytosol] + 0.055234 L-Tryptophan [cytosol] + 0.180021 L-Phenylalanine [cytosol] + 0.133993 L-Tyrosine [cytosol] + 3.1e-05 Malonyl-CoA [cytosol] + 9.8e-05 Succinyl-CoA [cytosol] + 0.088988 L-Cysteine [cytosol] + 0.000223 Tetrahydrofolate [cytosol] + 2e-06 btn [cytosol] + 0.437778 L-Leucine [cytosol] + 0.024805 dATP [cytosol] + 0.03327 Putrescine [cytosol] + 0.092056 L-Histidine [cytosol] + 0.000223 5-10-Methylenetetrahydrofolate [cytosol] + 0.214798 L-Proline [cytosol] + 0.234232 L-Asparagine [cytosol] + 2.4e-05 Co2+ [cytosol] + 0.154187 glycogen [cytosol] + 0.411184 L-Valine [cytosol] + 0.246506 L-Threonine [cytosol] + 0.000223 adocbl [cytosol] + 0.000223 10-Formyltetrahydrofolate [cytosol] + 0.18569 K+ [cytosol] + 0.000223 chor [cytosol] + 0.000223 Riboflavin [cytosol] + 0.025612 dGTP [cytosol] + 0.000307 ni2 [cytosol] + 0.008253 Mg [cytosol] + 0.006744 Spermidine [cytosol] + 0.000223 QH2 [cytosol] + 0.282306 L-Isoleucine [cytosol] + 0.000223 5mthf [cytosol] + 0.025612 dCTP [cytosol] + 0.024805 TTP [cytosol] + 0.004952 cl [cytosol] + 0.000223 Siroheme [cytosol] + 0.012379 NH3 [cytosol] + 5.5e-05 udcpdp [cytosol] + 0.000223 Menaquinol [cytosol] + 7e-06 Molybdate [cytosol] + 0.000116 Bis-molybdopterin guanine dinucleotide [cytosol] + 0.002944 clpn160 [periplasm] + 0.00229 clpn161 [periplasm] + 0.00118 clpn181 [periplasm] + 0.008151 colipa [extracellular space] + 0.000674 cu2 [cytosol] + 0.000223 Enterochelin [cytosol] + 0.007428 fe3 [cytosol] + 0.000223 Heme O C49H56FeN4O5 [cytosol] + 3e-06 Lipoate (protein bound) [cytosol] + 7e-06 Molybdopterin cytosine dinucleotide [cytosol] + 7e-06 Molybdopterin guanine dinucleotide [cytosol] + 0.001345 murein3p3p [periplasm] + 0.000605 murein3px4p [periplasm] + 0.005381 murein4p4p [periplasm] + 0.005448 murein4px4p [periplasm] + 0.000673 murein4px4px4p [periplasm] + 0.012366 Phosphatidylethanolamine (dihexadecanoyl, n-C16:0) [cytosol] + 0.031798 pe160 [periplasm] + 0.009618 Phosphatidylethanolamine (dihexadec-9enoyl, n-C16:1) [cytosol] + 0.024732 pe161 [periplasm] + 0.004957 Phosphatidylethanolamine (dioctadec-11-enoyl, n-C18:1) [cytosol] + 0.012747 pe181 [periplasm] + 0.005707 Phosphatidylglycerol (dihexadecanoyl, n-C16:0) [cytosol] + 0.004892 pg160 [periplasm] + 0.004439 Phosphatidylglycerol (dihexadec-9-enoyl, n-C16:1) [cytosol] + 0.003805 pg161 [periplasm] + 0.002288 Phosphatidylglycerol (dioctadec-11-enoyl, n-C18:1) [cytosol] + 0.001961 pg181 [periplasm] → 53.95 ADP [cytosol] + 53.9459 Phosphate [cytosol] + 0.749831 PPi [cytosol] + 53.95 H+ [cytosol] | several | - | - | -
ijo1366_ECOLI_1223_CLPNH161pp | H2O + clpn161 → H+ + pa161 + pg161 | periplasm | - | - | -
ijo1366_ECOLI_1288_PAPA161pp | H2O + pa161 → 12dgr161 + Phosphate | periplasm | - | - | -
ijo1366_ECOLI_1290_PLIPA1A161pp | H2O + pa161 → 2hdec9eg3p + hdcea | periplasm | - | - | -
ijo1366_ECOLI_1289_PLIPA2A161pp | H2O + pa161 → 1hdec9eg3p + H+ + hdcea | periplasm | - | - | -
ijo1366_ECOLI_1195_LPLIPAL1A161pp | 1hdec9eg3p + H2O → H+ + glyc3p + hdcea | periplasm | - | - | -
ijo1366_ECOLI_1320_PLIPA1G161pp | H2O + pg161 → 2agpg161 + H+ + hdcea | periplasm | - | - | -
ijo1366_ECOLI_1319_PLIPA2G161pp | H2O + pg161 → 1agpg161 + H+ + hdcea | periplasm | - | - | -
ijo1366_ECOLI_1191_LPLIPAL1G161pp | 1agpg161 + H2O → H+ + g3pg + hdcea | periplasm | - | - | -
ijo1366_ECOLI_1225_CLPNH181pp | H2O + clpn181 → H+ + pa181 + pg181 | periplasm | - | - | -
ijo1366_ECOLI_1294_PAPA181pp | H2O + pa181 → 12dgr181 + Phosphate | periplasm | - | - | -
ijo1366_ECOLI_1295_PLIPA2A181pp | H2O + pa181 → 1odec11eg3p + H+ + ocdcea | periplasm | - | - | -
ijo1366_ECOLI_1197_LPLIPAL1A181pp | 1odec11eg3p + H2O → H+ + glyc3p + ocdcea | periplasm | - | - | -
ijo1366_ECOLI_1296_PLIPA1A181pp | H2O + pa181 → 2odec11eg3p + ocdcea | periplasm | - | - | -
ijo1366_ECOLI_1324_PLIPA1G181pp | H2O + pg181 → 2agpg181 + H+ + ocdcea | periplasm | - | - | -
ijo1366_ECOLI_1323_PLIPA2G181pp | H2O + pg181 → 1agpg181 + H+ + ocdcea | periplasm | - | - | -
ijo1366_ECOLI_1193_LPLIPAL1G181pp | 1agpg181 + H2O → H+ + g3pg + ocdcea | periplasm | - | - | -
ijo1366_ECOLI_1219_CLPNH120pp | H2O + clpn120 → H+ + pa120 + pg120 | periplasm | - | - | -
ijo1366_ECOLI_1277_PLIPA2A120pp | H2O + pa120 → 1ddecg3p + H+ + ddca | periplasm | - | - | -
ijo1366_ECOLI_1194_LPLIPAL1A120pp | 1ddecg3p + H2O → H+ + glyc3p + ddca | periplasm | - | - | -
ijo1366_ECOLI_1278_PLIPA1A120pp | H2O + pa120 → 2ddecg3p + ddca | periplasm | - | - | -
ijo1366_ECOLI_1276_PAPA120pp | H2O + pa120 → 12dgr120 + Phosphate | periplasm | - | - | -
ijo1366_ECOLI_1311_PLIPA2G120pp | H2O + pg120 → 1agpg120 + H+ + ddca | periplasm | - | - | -
ijo1366_ECOLI_1187_LPLIPAL1G120pp | 1agpg120 + H2O → H+ + ddca + g3pg | periplasm | - | - | -
ijo1366_ECOLI_1312_PLIPA1G120pp | H2O + pg120 → 2agpg120 + H+ + ddca | periplasm | - | - | -
ijo1366_ECOLI_1224_CLPNH180pp | H2O + clpn180 → H+ + pa180 + pg180 | periplasm | - | - | -
ijo1366_ECOLI_1292_PLIPA2A180pp | H2O + pa180 → 1odecg3p + H+ + ocdca | periplasm | - | - | -
ijo1366_ECOLI_1198_LPLIPAL1A180pp | 1odecg3p + H2O → H+ + glyc3p + ocdca | periplasm | - | - | -
ijo1366_ECOLI_1293_PLIPA1A180pp | H2O + pa180 → 2odecg3p + ocdca | periplasm | - | - | -
ijo1366_ECOLI_1291_PAPA180pp | H2O + pa180 → 12dgr180 + Phosphate | periplasm | - | - | -
ijo1366_ECOLI_1322_PLIPA1G180pp | H2O + pg180 → 2agpg180 + H+ + ocdca | periplasm | - | - | -
ijo1366_ECOLI_1321_PLIPA2G180pp | H2O + pg180 → 1agpg180 + H+ + ocdca | periplasm | - | - | -
ijo1366_ECOLI_1192_LPLIPAL1G180pp | 1agpg180 + H2O → H+ + ocdca + g3pg | periplasm | - | - | -
ijo1366_ECOLI_1221_CLPNH141pp | H2O + clpn141 → H+ + pa141 + pg141 | periplasm | - | - | -
ijo1366_ECOLI_1282_PAPA141pp | H2O + pa141 → 12dgr141 + Phosphate | periplasm | - | - | -
ijo1366_ECOLI_1283_PLIPA2A141pp | H2O + pa141 → 1tdec7eg3p + H+ + ttdcea | periplasm | - | - | -
ijo1366_ECOLI_1199_LPLIPAL1A141pp | 1tdec7eg3p + H2O → H+ + glyc3p + ttdcea | periplasm | - | - | -
ijo1366_ECOLI_1284_PLIPA1A141pp | H2O + pa141 → 2tdec7eg3p + ttdcea | periplasm | - | - | -
ijo1366_ECOLI_1316_PLIPA1G141pp | H2O + pg141 → 2agpg141 + H+ + ttdcea | periplasm | - | - | -
ijo1366_ECOLI_1315_PLIPA2G141pp | H2O + pg141 → 1agpg141 + H+ + ttdcea | periplasm | - | - | -
ijo1366_ECOLI_1189_LPLIPAL1G141pp | 1agpg141 + H2O → H+ + g3pg + ttdcea | periplasm | - | - | -
ijo1366_ECOLI_1220_CLPNH140pp | H2O + clpn140 → H+ + pa140 + pg140 | periplasm | - | - | -
ijo1366_ECOLI_1279_PAPA140pp | H2O + pa140 → 12dgr140 + Phosphate | periplasm | - | - | -
ijo1366_ECOLI_1281_PLIPA1A140pp | H2O + pa140 → 2tdecg3p + ttdca | periplasm | - | - | -
ijo1366_ECOLI_1280_PLIPA2A140pp | H2O + pa140 → 1tdecg3p + H+ + ttdca | periplasm | - | - | -
ijo1366_ECOLI_1200_LPLIPAL1A140pp | 1tdecg3p + H2O → H+ + glyc3p + ttdca | periplasm | - | - | -
ijo1366_ECOLI_1313_PLIPA2G140pp | H2O + pg140 → 1agpg140 + H+ + ttdca | periplasm | - | - | -
ijo1366_ECOLI_1188_LPLIPAL1G140pp | 1agpg140 + H2O → H+ + g3pg + ttdca | periplasm | - | - | -
ijo1366_ECOLI_1314_PLIPA1G140pp | H2O + pg140 → 2agpg140 + H+ + ttdca | periplasm | - | - | -
ijo1366_ECOLI_1275_TYROXDApp | H2O + O2 + tym → h2o2 + nh4 + 4hoxpacd | periplasm | - | - | -
ijo1366_ECOLI_1307_PLIPA2E180pp | H2O + pe180 → 1agpe180 + H+ + ocdca | periplasm | - | - | -
ijo1366_ECOLI_1185_LPLIPAL1E180pp | 1agpe180 + H2O → H+ + Glycerophosphoethanolamine + ocdca | periplasm | - | - | -
ijo1366_ECOLI_1244_GPDDA2pp | H2O + Glycerophosphoethanolamine → H+ + glyc3p + etha | periplasm | - | - | -
ijo1366_ECOLI_1217_ARGDCpp | arg-L + H+ → co2 + agm | periplasm | - | - | -
ijo1366_ECOLI_1299_PLIPA2E140pp | H2O + pe140 → 1agpe140 + H+ + ttdca | periplasm | - | - | -
ijo1366_ECOLI_1181_LPLIPAL1E140pp | 1agpe140 + H2O → H+ + Glycerophosphoethanolamine + ttdca | periplasm | - | - | -
ijo1366_ECOLI_1334_R5PPpp | H2O + r5p → Phosphate + rib-D | periplasm | - | - | -
ijo1366_ECOLI_1255_NTP3pp | H2O + gtp → Phosphate + gdp + H+ | periplasm | - | - | -
ijo1366_ECOLI_2083_LIPAHTex | h + hdca + lipa → h2o + halipa | extracellular space | - | - | -
ijo1366_ECOLI_1353_MCTP1App | murein5p5p → ala-D + murein5px4p | periplasm | - | - | -
ECOLI_1_Biomass | H2O [cytosol] + ATP [cytosol] + NAD [cytosol] + NADP [cytosol] + CoA [cytosol] + FAD [cytosol] + Pyridoxal phosphate [cytosol] + S-Adenosyl-L-methionine [cytosol] + Fe2+ [cytosol] + L-Glutamate [cytosol] + Heme [cytosol] + Manganese [cytosol] + Glycine [cytosol] + Zn2+ [cytosol] + L-Alanine [cytosol] + GTP [cytosol] + L-Lysine [cytosol] + L-Aspartate [cytosol] + Sulfate [cytosol] + L-Arginine [cytosol] + CTP [cytosol] + L-Glutamine [cytosol] + L-Serine [cytosol] + TPP [cytosol] + L-Methionine [cytosol] + UTP [cytosol] + Ca2+ [cytosol] + L-Tryptophan [cytosol] + L-Phenylalanine [cytosol] + L-Tyrosine [cytosol] + L-Cysteine [cytosol] + Tetrahydrofolate [cytosol] + C00115 [cytosol] + L-Leucine [cytosol] + dATP [cytosol] + L-Histidine [cytosol] + 5-10-Methylenetetrahydrofolate [cytosol] + L-Proline [cytosol] + L-Asparagine [cytosol] + Co2+ [cytosol] + L-Valine [cytosol] + L-Threonine [cytosol] + 10-Formyltetrahydrofolate [cytosol] + K+ [cytosol] + Riboflavin [cytosol] + dGTP [cytosol] + Mg [cytosol] + L-Isoleucine [cytosol] + dCTP [cytosol] + TTP [cytosol] + Siroheme [cytosol] + NH3 [cytosol] + C03543 [cytosol] + 2-Octaprenyl-6-hydroxyphenol [cytosol] + kdo2-lipid iva [extracellular space] + Molybdate [cytosol] + cu2 [cytosol] + fe3 [cytosol] + murein5px4p [periplasm] + Phosphatidylethanolamine (dihexadecanoyl, n-C16:0) [cytosol] + pe160 [periplasm] + Phosphatidylethanolamine (dihexadec-9enoyl, n-C16:1) [cytosol] + pe161 [periplasm] → ADP [cytosol] + Phosphate [cytosol] + PPi [cytosol] + H+ [cytosol] | several | - | - | -
ijo1366_ECOLI_1271_MLDCP1App | H2O + murein5px4p → alaala + murein3px4p | periplasm | - | - | -
ijo1366_ECOLI_1259_MDDEP2pp | H2O + murein3px4p → murein4p3p | periplasm | - | - | -
ijo1366_ECOLI_1350_MLTGY2pp | murein4p3p → anhgm3p + anhgm4p | periplasm | - | - | -
ijo1366_ECOLI_1214_AGM3PApp | H2O + anhgm3p → LalaDgluMdap + anhgm | periplasm | - | - | -
ijo1366_ECOLI_1216_AGM4PApp | H2O + anhgm4p → LalaDgluMdapDala + anhgm | periplasm | - | - | -
ijo1366_ECOLI_1346_4PCPpp | H2O + LalaDgluMdapDala → ala-D + LalaDgluMdap | periplasm | - | - | -
ijo1366_ECOLI_1215_AGM4PCPpp | H2O + anhgm4p → ala-D + anhgm3p | periplasm | - | - | -
ijo1366_ECOLI_1260_MLDCP2Bpp | H2O + murein4p3p → ala-D + murein3p3p | periplasm | - | - | -
ijo1366_ECOLI_1349_MLTGY3pp | murein3p3p → 2 anhgm3p | periplasm | - | - | -
ijo1366_ECOLI_1272_MDDEP3pp | H2O + murein5px4p → murein5p4p | periplasm | - | - | -
ijo1366_ECOLI_1265_MDDCP4pp | H2O + murein5p4p → ala-D + murein4p4p | periplasm | - | - | -
ijo1366_ECOLI_1351_MLTGY1pp | murein4p4p → 2 anhgm4p | periplasm | - | - | -
ijo1366_ECOLI_1261_MLDCP1Bpp | H2O + murein4p4p → ala-D + murein4p3p | periplasm | - | - | -
ijo1366_ECOLI_1270_MDDCP1pp | H2O + murein5px4p → ala-D + murein4px4p | periplasm | - | - | -
ijo1366_ECOLI_1262_MDDEP1pp | H2O + murein4px4p → murein4p4p | periplasm | - | - | -
ijo1366_BIOMASS_Ec_iJO1366_core_53p95M: E. coli biomass objective function (iJO1366) - core - with 53.95 GAM estimate | 2.6e-05 [2Fe-2S] iron-sulfur cluster [cytosol] + 0.00026 [4Fe-4S] iron-sulfur cluster [cytosol] + 48.6015 H2O [cytosol] + 54.1248 ATP [cytosol] + 0.001831 NAD [cytosol] + 0.000447 NADP [cytosol] + 0.000576 CoA [cytosol] + 0.000223 FAD [cytosol] + 0.000223 Pyridoxal phosphate [cytosol] + 0.000223 S-Adenosyl-L-methionine [cytosol] + 0.006715 Fe2+ [cytosol] + 0.26316 L-Glutamate [cytosol] + 0.000223 Heme [cytosol] + 0.000691 Manganese [cytosol] + 0.612638 Glycine [cytosol] + 0.000341 Zn2+ [cytosol] + 0.513689 L-Alanine [cytosol] + 0.215096 GTP [cytosol] + 0.343161 L-Lysine [cytosol] + 0.241055 L-Aspartate [cytosol] + 0.004338 Sulfate [cytosol] + 0.295792 L-Arginine [cytosol] + 0.133508 CTP [cytosol] + 0.26316 L-Glutamine [cytosol] + 0.215792 L-Serine [cytosol] + 0.000223 TPP [cytosol] + 0.153686 L-Methionine [cytosol] + 0.144104 UTP [cytosol] + 0.005205 Ca2+ [cytosol] + 0.056843 L-Tryptophan [cytosol] + 0.185265 L-Phenylalanine [cytosol] + 0.137896 L-Tyrosine [cytosol] + 0.09158 L-Cysteine [cytosol] + 0.000223 Tetrahydrofolate [cytosol] + 2e-06 btn [cytosol] + 0.450531 L-Leucine [cytosol] + 0.026166 dATP [cytosol] + 0.094738 L-Histidine [cytosol] + 0.000223 5-10-Methylenetetrahydrofolate [cytosol] + 0.221055 L-Proline [cytosol] + 0.241055 L-Asparagine [cytosol] + 2.5e-05 Co2+ [cytosol] + 0.423162 L-Valine [cytosol] + 0.253687 L-Threonine [cytosol] + 0.000223 10-Formyltetrahydrofolate [cytosol] + 0.195193 K+ [cytosol] + 0.000223 Riboflavin [cytosol] + 0.027017 dGTP [cytosol] + 0.000323 ni2 [cytosol] + 0.008675 Mg [cytosol] + 0.290529 L-Isoleucine [cytosol] + 0.027017 dCTP [cytosol] + 0.026166 TTP [cytosol] + 0.005205 cl [cytosol] + 0.000223 Siroheme [cytosol] + 0.013013 NH3 [cytosol] + 5.5e-05 udcpdp [cytosol] + 0.000223 2-Octaprenyl-6-hydroxyphenol [cytosol] + 0.019456 kdo2-lipid iva [extracellular space] + 7e-06 Molybdate [cytosol] + 0.000122 Bis-molybdopterin guanine dinucleotide [cytosol] + 0.000709 cu2 [cytosol] + 0.007808 fe3 [cytosol] + 0.013894 murein5px4p [periplasm] + 0.017868 Phosphatidylethanolamine (dihexadecanoyl, n-C16:0) [cytosol] + 0.045946 pe160 [periplasm] + 0.054154 Phosphatidylethanolamine (dihexadec-9enoyl, n-C16:1) [cytosol] + 0.02106 pe161 [periplasm] → 53.95 ADP [cytosol] + 53.9457 Phosphate [cytosol] + 0.773903 PPi [cytosol] + 53.95 H+ [cytosol] | several | - | - | -
ijo1366_ECOLI_1239_NTD1pp | H2O + dump → Phosphate + duri | periplasm | - | - | -
ijo1366_ECOLI_1179_AAMYLpp | 14glucan → malthx | periplasm | - | - | -
ijo1366_ECOLI_1298_PLIPA1E120pp | H2O + pe120 → 2agpe120 + H+ + ddca | periplasm | - | - | -
ECOLI_2080_FE3HOXexs | fe3 + fe3hox-un → fe3hox | extracellular space | - | - | -
ijo1366_ECOLI_1203_23PDE9pp | H2O + 23cgmp → H+ + 3gmp | periplasm | - | - | -
ijo1366_ECOLI_1207_3NTD9pp | H2O + 3gmp → Phosphate + gsn | periplasm | - | - | -
ijo1366_ECOLI_1337_TYRPpp | H2O + tyrp → Phosphate + tyr-L | periplasm | - | - | -
ijo1366_ECOLI_1246_GPDDA5pp | H2O + g3pi → H+ + glyc3p + inost | periplasm | - | - | -
ijo1366_ECOLI_1218_ASNNpp | H2O + asn-L → asp-L + nh4 | periplasm | - | - | -
ijo1366_ECOLI_1235_42A12BOOXpp | H2O + O2 + dopa → h2o2 + nh4 + 34dhpac | periplasm | - | - | -
ijo1366_ECOLI_1253_NTD9pp | H2O + gmp → Phosphate + gsn | periplasm | - | - | -
ijo1366_ECOLI_1202_23PDE4pp | H2O + 23ccmp → H+ + 3cmp | periplasm | - | - | -
ijo1366_ECOLI_1206_3NTD4pp | H2O + 3cmp → Phosphate + cytd | periplasm | - | - | -
ijo1366_ECOLI_1213_NTD7pp | H2O + amp → Phosphate + adn | periplasm | - | - | -
ijo1366_ECOLI_2078_CPGNexs | cpgn-un + fe3 → cpgn | extracellular space | - | - | -
ijo1366_ECOLI_1303_PLIPA2E160pp | H2O + pe160 → 1agpe160 + H+ + hdca | periplasm | - | - | -
ijo1366_ECOLI_1183_LPLIPAL1E160pp | 1agpe160 + H2O → H+ + hdca + Glycerophosphoethanolamine | periplasm | - | - | -
ijo1366_ECOLI_1340_UACGALPpp | H2O + udpacgal → 2 H+ + ump + acgal1p | periplasm | - | - | -
ijo1366_ECOLI_1344_NTD2pp | H2O + ump → Phosphate + uri | periplasm | - | - | -
ijo1366_ECOLI_1209_ACGAL1PPpp | H2O + acgal1p → Phosphate + acgal | periplasm | - | - | -
ijo1366_ECOLI_1267_MLDCP2App | H2O + murein5p5p → alaala + murein5p3p | periplasm | - | - | -
ijo1366_ECOLI_1264_MDDCP5pp | H2O + murein5p3p → ala-D + murein4p3p | periplasm | - | - | -
ijo1366_ECOLI_1348_PETNT181pp | lipa + pe181 → 12dgr181 + enlipa | periplasm | - | - | -
ijo1366_ECOLI_1204_23PDE2pp | H2O + 23cump → H+ + 3ump | periplasm | - | - | -
ijo1366_ECOLI_1208_3NTD2pp | H2O + 3ump → Phosphate + uri | periplasm | - | - | -
ijo1366_ECOLI_1254_GTHRDHpp | H2O + gthrd → glu-L + cgly | periplasm | - | - | -
ijo1366_ECOLI_1176_CU1Opp | O2 + 4 H+ + 4 cu → 2 H2O + 4 cu2 | periplasm | - | - | -
ijo1366_ECOLI_1266_MDDCP3pp | H2O + murein5p5p → ala-D + murein5p4p | periplasm | - | - | -
ijo1366_ECOLI_1335_PTHRpp | H2O + thrp → Phosphate + thr-L | periplasm | - | - | -
ijo1366_ECOLI_1234_NTD12pp | H2O + dimp → Phosphate + din | periplasm | - | - | -
ijo1366_ECOLI_1247_GPDDA3pp | H2O + g3ps → ser-L + H+ + glyc3p | periplasm | - | - | -
ijo1366_ECOLI_2079_FEENTERexs | enter + fe3 → feenter | extracellular space | - | - | -
ijo1366_ECOLI_1355_MCTP2App | murein5p5p5p → 2 ala-D + murein5px4px4p | periplasm | - | - | -
ijo1366_ECOLI_1273_MDDCP2pp | H2O + murein5px4px4p → ala-D + murein4px4px4p | periplasm | - | - | -
ijo1366_ECOLI_1263_MDDEP4pp | H2O + murein4px4px4p → murein4px4p4p | periplasm | - | - | -
ijo1366_ECOLI_1352_MLTGY4pp | murein4px4p4p → anhgm4p + murein4px4p | periplasm | - | - | -
ijo1366_ECOLI_1306_PLIPA1E161pp | H2O + pe161 → 2agpe161 + H+ + hdcea | periplasm | - | - | -
ijo1366_ECOLI_1226_NTD4pp | H2O + cmp → Phosphate + cytd | periplasm | - | - | -
ijo1366_ECOLI_1310_PLIPA1E181pp | H2O + pe181 → 2agpe181 + H+ + ocdcea | periplasm | - | - | -
ijo1366_ECOLI_1305_PLIPA2E161pp | H2O + pe161 → 1agpe161 + H+ + hdcea | periplasm | - | - | -
ijo1366_ECOLI_1184_LPLIPAL1E161pp | 1agpe161 + H2O → H+ + Glycerophosphoethanolamine + hdcea | periplasm | - | - | -
ijo1366_ECOLI_1178_PHYTSpp | 6 H2O + minohp → 6 Phosphate + inost | periplasm | - | - | -
ijo1366_ECOLI_1257_LACZpp | H2O + LACT → glc-D + gal | periplasm | - | - | -
ijo1366_ECOLI_1229_LA4NTpp | colipa + uLa4n → udcpp + acolipa | periplasm | - | - | -
ijo1366_ECOLI_1243_GPDDA1pp | H2O + g3pc → H+ + glyc3p + chol | periplasm | - | - | -
ijo1366_ECOLI_1342_UDPGALPpp | H2O + udpgal → 2 H+ + ump + gal1p | periplasm | - | - | -
ijo1366_ECOLI_1249_GAL1PPpp | H2O + gal1p → Phosphate + gal | periplasm | - | - | -
ijo1366_ECOLI_1330_PGPP180pp | H2O + pgp180 → Phosphate + pg180 | periplasm | - | - | -
ijo1366_ECOLI_1297_PLIPA2E120pp | H2O + pe120 → 1agpe120 + H+ + ddca | periplasm | - | - | -
ijo1366_ECOLI_1180_LPLIPAL1E120pp | 1agpe120 + H2O → H+ + Glycerophosphoethanolamine + ddca | periplasm | - | - | -
ijo1366_ECOLI_1248_GALM2pp | gal-bD → gal | periplasm | - | - | -
ijo1366_ECOLI_1300_PLIPA1E140pp | H2O + pe140 → 2agpe140 + H+ + ttdca | periplasm | - | - | -
ijo1366_ECOLI_1341_UDPGPpp | H2O + udpg → 2 H+ + g1p + ump | periplasm | - | - | -
ijo1366_ECOLI_1242_G1PPpp | H2O + g1p → Phosphate + glc-D | periplasm | - | - | -
ijo1366_ECOLI_1343_UGLCURPpp | H2O + udpglcur → 2 H+ + ump + glcur1p | periplasm | - | - | -
ijo1366_ECOLI_1250_GUR1PPpp | H2O + glcur1p → Phosphate + glcur | periplasm | - | - | -
ijo1366_ECOLI_1301_PLIPA2E141pp | H2O + pe141 → 1agpe141 + H+ + ttdcea | periplasm | - | - | -
ijo1366_ECOLI_1182_LPLIPAL1E141pp | 1agpe141 + H2O → H+ + Glycerophosphoethanolamine + ttdcea | periplasm | - | - | -
ijo1366_ECOLI_2077_LIPAHT2ex | h + hdca + colipa → h2o + hacolipa | extracellular space | - | - | -
ijo1366_ECOLI_1231_NTD6pp | H2O + dAMP → Phosphate + dad-2 | periplasm | - | - | -
ijo1366_ECOLI_1354_MCTP1Bpp | murein5p5p → alaala + murein5px3p | periplasm | - | - | -
ijo1366_ECOLI_1268_MLDCP3App | H2O + murein5px3p → alaala + murein3px3p | periplasm | - | - | -
ijo1366_ECOLI_1258_MLDEP1pp | H2O + murein3px3p → murein3p3p | periplasm | - | - | -
ijo1366_ECOLI_1269_MLDEP2pp | H2O + murein5px3p → murein5p3p | periplasm | - | - | -
ECOLI_2081_FECRMexs | fe3 + fecrm-un → fecrm | extracellular space | - | - | -
ijo1366_ECOLI_1331_PGPP181pp | H2O + pgp181 → Phosphate + pg181 | periplasm | - | - | -
ijo1366_ECOLI_1238_NTD5pp | H2O + dtmp → Phosphate + thymd | periplasm | - | - | -
ECOLI_1175_ECAP1pp | 2 unagamuf → H+ + C03543 + eca2und | periplasm | - | - | -
ECOLI_1339_UDCPDPpp | H2O + C03543 → Phosphate + H+ + udcpp | periplasm | - | - | -
ECOLI_1240_ECAP2pp | eca2und + unagamuf → H+ + C03543 + eca3und | periplasm | - | - | -
ECOLI_1241_ECAP3pp | eca3und + unagamuf → H+ + C03543 + eca4und | periplasm | - | - | -
ECOLI_1227_ECA4OALpp | colipa + eca4und → H+ + C03543 + eca4colipa | periplasm | - | - | -
ijo1366_ECA4OALpp: Enterobacterial common antigen (x4) O-antigen ligase (periplasm) | colipa + eca4und → H+ + eca4colipa + Undecaprenyl diphosphate; C04574 | periplasm | - | - | -
ijo1366_COLIPAKpp: Lipid A core kinase (periplasm) | colipa + Undecaprenyl diphosphate; C04574 → udcpp + Core oligosaccharide lipid A diphosphate | periplasm | - | - | -
ijo1366_UDCPDPpp: Undecaprenyl-diphosphatase (periplasm) | H2O + Undecaprenyl diphosphate; C04574 → Phosphate + H+ + udcpp | periplasm | - | - | -
ijo1366_ECAP3pp: Enterobacterial common antigen polymerase (periplasm) | eca3und + unagamuf → H+ + eca4und + Undecaprenyl diphosphate; C04574 | periplasm | - | - | -
ijo1366_ECAP2pp: Enterobacterial common antigen polymerase (periplasm) | eca2und + unagamuf → H+ + eca3und + Undecaprenyl diphosphate; C04574 | periplasm | - | - | -
ijo1366_ECOLI_1325_PGPP120pp | H2O + pgp120 → Phosphate + pg120 | periplasm | - | - | -
ijo1366_ECOLI_1309_PLIPA2E181pp | H2O + pe181 → 1agpe181 + H+ + ocdcea | periplasm | - | - | -
ijo1366_ECOLI_1186_LPLIPAL1E181pp | 1agpe181 + H2O → H+ + Glycerophosphoethanolamine + ocdcea | periplasm | - | - | -
ijo1366_ECOLI_1302_PLIPA1E141pp | H2O + pe141 → 2agpe141 + H+ + ttdcea | periplasm | - | - | -
ijo1366_ECOLI_1338_UACGAMPpp | H2O + uacgam → 2 H+ + ump + acgam1p | periplasm | - | - | -
ijo1366_ECOLI_1210_ACGAM1PPpp | H2O + acgam1p → Phosphate + acgam | periplasm | - | - | -
ijo1366_ECOLI_1336_TREHpp | H2O + tre → 2 glc-D | periplasm | - | - | -
ijo1366_ECOLI_1329_PGPP161pp | H2O + pgp161 → Phosphate + pg161 | periplasm | - | - | -
ijo1366_ECOLI_1201_23PDE7pp | H2O + 23camp → H+ + 3amp | periplasm | - | - | -
ijo1366_ECOLI_1205_3NTD7pp | H2O + 3amp → Phosphate + adn | periplasm | - | - | -
ijo1366_ECOLI_1256_NTD11pp | H2O + imp → Phosphate + ins | periplasm | - | - | -
ijo1366_ECOLI_1326_PGPP140pp | H2O + pgp140 → Phosphate + pg140 | periplasm | - | - | -
ijo1366_ECOLI_1328_PGPP160pp | H2O + pgp160 → Phosphate + pg160 | periplasm | - | - | -
ijo1366_ECOLI_1332_PPTHpp | H2O + ppt → Phosphate + h2 | periplasm | - | - | -
ECOLI_2076_ARBTNexs | arbtn + fe3 → arbtn | extracellular space | - | - | -
ijo1366_ECOLI_1333_PSP_Lpp | H2O + pser-L → Phosphate + ser-L | periplasm | - | - | -
ijo1366_ECOLI_1304_PLIPA1E160pp | H2O + pe160 → 2agpe160 + H+ + hdca | periplasm | - | - | -
ijo1366_ECOLI_1230_CYANSTpp | tsul + cyan → H+ + so3 + tcynt | periplasm | - | - | -
ijo1366_ECOLI_1327_PGPP141pp | H2O + pgp141 → Phosphate + pg141 | periplasm | - | - | -
ijo1366_ECOLI_1347_PETNT161pp | lipa + pe161 → 12dgr161 + enlipa | periplasm | - | - | -
ECOLI_2082_FEOXAMexs | fe3 + feoxam-un → feoxam | extracellular space | - | - | -
ijo1366_ECOLI_1345_NTD10pp | H2O + xmp → Phosphate + xtsn | periplasm | - | - | -
ijo1366_ARBTNexs: Aerobactin Fe-loading reaction (spontaneous) | arbtn + fe3 → Aerobactin | extracellular space | - | - | -
ijo1366_ECAP1pp: Enterobacterial common antigen polymerase (periplasm) | 2 unagamuf → H+ + eca2und + Undecaprenyl diphosphate; C04574 | periplasm | - | - | -
ijo1366_FE3HOXexs: Fe(III) hydroxamate Fe-loading reaction (spontaneaous) | fe3 + fe3hox-un → fe3hox | extracellular space | - | - | -
ijo1366_FECRMexs: Ferrichrome Fe(III)-loading reaction (spontaneous) | fe3 + fecrm-un → fecrm | extracellular space | - | - | -
ijo1366_FEOXAMexs: Ferroxamine Fe3-loading reaction (spontaneous) | fe3 + feoxam-un → feoxam | extracellular space | - | - | -
R07298: glycerol-1-phosphate phosphohydrolase | H2O + DL-Glyceryl 1-phosphate ⇌ Phosphate + glyc | cytosol | - | - | -
R03331: sn-Glycero-3-phospho-1-inositol inositolphosphohydrolase | H2O + g3pi ⇌ glyc + mi1p-D | cytosol | - | - | -
ijo1366_ECOLI_658_CYTDK2 | GTP + cytd → gdp + CMP + H+ | cytosol | - | - | -
ijo1366_APH120: Acylphosphatase (C12:0) | H2O + Dodecanoly-phosphate (n-C12:0) → Phosphate + 2 H+ + ddca | cytosol | - | - | -
ijo1366_ECOLI_81_2AGPEAT120 | 2-Acyl-sn-glycero-3-phosphoethanolamine (n-C12:0) + ATP + ddca → PPi + AMP + Phosphatidylethanolamine (didodecanoyl, n-C12:0) | cytosol | - | - | -
ijo1366_ECOLI_1155_RNDR4 | udp + trdrd → H2O + trdox + dudp | cytosol | - | - | -
ECOLI_478_URIDK2r | ATP + dump ⇌ ADP + dudp | cytosol | - | - | -
ijo1366_ECOLI_477_NDPK6 | ATP + dudp ⇌ ADP + dutp | cytosol | - | - | -
R02223: Stearoyl-CoA:malonyl-CoA C-acyltransferase (decarboxylating, | 2 NADH + 2 H+ + Malonyl-CoA + stcoa ⇌ H2O + 2 NAD + CoA + CO2 + Icosanoyl-CoA | cytosol | - | - | -
ijo1366_ECOLI_479_DURIK1 | ATP + Deoxyuridine → ADP + H+ + dump | cytosol | - | - | -
ijo1366_ECOLI_721_TMDS | 5-10-Methylenetetrahydrofolate + dump → dtmp + dhf | cytosol | - | - | -
ijo1366_ECOLI_476_DTMPK | ATP + dtmp ⇌ ADP + dTDP | cytosol | - | - | -
ijo1366_ECOLI_475_NDPK4 | ATP + dTDP ⇌ ADP + TTP | cytosol | - | - | -
R02329: dTTP:alpha-D-galactose-1-phosphate thymidylyltransferase | gal1p + TTP ⇌ PPi + dTDP-galactose | cytosol | - | - | -
ijo1366_ECOLI_718_G1PTT | H+ + Glucose-1-phosphate + TTP → PPi + dtdpglu | cytosol | - | - | -
R01568: ADP:thymidine 5'-phosphotransferase | ADP + thymd ⇌ AMP + dtmp | cytosol | - | - | -